Transport, extracellular in Escherichia coli str. K-12 substr. MG1655
Subsystem of e_coli_core_EB (brsynth/AMN_refactor), a genome-scale metabolic model of Escherichia coli str. K-12 substr. MG1655. It holds 28 reactions and 13 genes.
The model file names no subsystems; reactions are grouped by the subsystem or pathway that their identifiers have in BiGG, VMH, KEGG or MetaCyc, so a group may be only a fragment of its pathway.

1. Phosphate reversible transport via symport
   H+ [extracellular space] + Phosphate [extracellular space] → H+ [cytosol] + Phosphate [cytosol]
   Genes: pitB [b2987] or pitA [b3493]

2. CO2 transporter via diffusion
   CO2 [extracellular space] → CO2 [cytosol]
   Genes: none (spontaneous)

3. Fructose transport via PEP:Pyr PTS (f6p generating)
   D-Fructose [extracellular space] + Phosphoenolpyruvate [cytosol] → D-Fructose 6-phosphate [cytosol] + Pyruvate [cytosol]
   Genes: manX [b1817] and manY [b1818] and manZ [b1819] and ptsH [b2415] and ptsI [b2416]

4. Pyruvate transport in via proton symport
   H+ [cytosol] + Pyruvate [cytosol] → H+ [extracellular space] + Pyruvate [extracellular space]

5. Pyruvate transport in via proton symport
   H+ [extracellular space] + Pyruvate [extracellular space] → H+ [cytosol] + Pyruvate [cytosol]

6. Fumarate transport via proton symport (2 H)
   Fumarate [extracellular space] + 2 H+ [extracellular space] → Fumarate [cytosol] + 2 H+ [cytosol]
   Genes: dctA [b3528]

7. H2O transport via diffusion
   H2O [extracellular space] → H2O [cytosol]
   Genes: aqpZ [b0875] (can also be spontaneous)

8. Malate transport via proton symport (2 H)
   2 H+ [extracellular space] + L-Malate [extracellular space] → 2 H+ [cytosol] + L-Malate [cytosol]
   Genes: dctA [b3528]

9. Ammonia reversible transport
   Ammonium [extracellular space] → Ammonium [cytosol]
   Genes: amtB [b0451] (can also be spontaneous)

10. O2 transport  diffusion
   O2 [extracellular space] → O2 [cytosol]
   Genes: none (spontaneous)

11. Phosphate reversible transport via symport
   H+ [cytosol] + Phosphate [cytosol] → H+ [extracellular space] + Phosphate [extracellular space]

12. CO2 transporter via diffusion
   CO2 [cytosol] → CO2 [extracellular space]

13. Formate transport via diffusion
   Formate [cytosol] → Formate [extracellular space]

14. H2O transport via diffusion
   H2O [cytosol] → H2O [extracellular space]

15. Ammonia reversible transport
   Ammonium [cytosol] → Ammonium [extracellular space]

16. O2 transport  diffusion
   O2 [cytosol] → O2 [extracellular space]

17. 2 oxoglutarate reversible transport via symport
   2-Oxoglutarate [extracellular space] + H+ [extracellular space] → 2-Oxoglutarate [cytosol] + H+ [cytosol]
   Genes: kgtP [b2587]

18. 2 oxoglutarate reversible transport via symport
   2-Oxoglutarate [cytosol] + H+ [cytosol] → 2-Oxoglutarate [extracellular space] + H+ [extracellular space]

19. Acetaldehyde reversible transport
   Acetaldehyde [extracellular space] → Acetaldehyde [cytosol]
   Genes: none (spontaneous)

20. Acetaldehyde reversible transport
   Acetaldehyde [cytosol] → Acetaldehyde [extracellular space]

21. Acetate reversible transport via proton symport
   Acetate [extracellular space] + H+ [extracellular space] → Acetate [cytosol] + H+ [cytosol]

22. Acetate reversible transport via proton symport
   Acetate [cytosol] + H+ [cytosol] → Acetate [extracellular space] + H+ [extracellular space]

23. Succinate transport via proton symport (2 H)
   2 H+ [extracellular space] + Succinate [extracellular space] → 2 H+ [cytosol] + Succinate [cytosol]
   Genes: dctA [b3528]

24. Succinate transport out via proton antiport
   H+ [extracellular space] + Succinate [cytosol] → H+ [cytosol] + Succinate [extracellular space]

25. D lactate transport via proton symport
   H+ [extracellular space] + D-Lactate [extracellular space] → H+ [cytosol] + D-Lactate [cytosol]
   Genes: glcA [b2975] or lldP [b3603]

26. D lactate transport via proton symport
   H+ [cytosol] + D-Lactate [cytosol] → H+ [extracellular space] + D-Lactate [extracellular space]

27. Ethanol reversible transport via proton symport
   Ethanol [extracellular space] + H+ [extracellular space] → Ethanol [cytosol] + H+ [cytosol]

28. Ethanol reversible transport via proton symport
   Ethanol [cytosol] + H+ [cytosol] → Ethanol [extracellular space] + H+ [extracellular space]